Purine metabolism in Latilactobacillus curvatus
Subsystem of Lactobacillus curvatus strain WiKim52 (Tjmoutinho/Lactobacillus), a genome-scale metabolic model of Latilactobacillus curvatus. It holds 41 reactions and 39 genes.
The model file names no subsystems; reactions are grouped by the subsystem or pathway that their identifiers have in BiGG, VMH, KEGG or MetaCyc, so a group may be only a fragment of its pathway.

1. ATP phosphohydrolase (protein-secreting), EC 3.6.1.15, 3.6.1.3, 3.6.1.5
   H2O + ATP → ADP + Phosphate + H+  (cytosol)
   Genes: 28038_._24_._peg_._271 or 28038_._24_._peg_._751

2. guanosine-3',5'-bis(diphosphate) 3'-diphosphohydrolase, EC 3.1.7.2
   H2O + Guanosine 3',5'-bis(diphosphate) → PPi + GDP  (cytosol)
   Genes: 28038_._24_._peg_._1757

3. ATP:AMP phosphotransferase, EC 2.7.4.3
   ATP + AMP + H+ ⇌ 2 ADP  (cytosol)
   Genes: 28038_._24_._peg_._642

4. 2'-Deoxyguanosine 5'-triphosphate:oxydized-thioredoxin 2'-oxidoreductase, EC 1.17.4.2
   GTP + trdrd → H2O + dGTP + trdox  (cytosol)
   Genes: 28038_._24_._peg_._973

5. ATP:deoxyguanosine 5'-phosphotransferase, EC 2.7.1.113
   ATP + Deoxyguanosine ⇌ ADP + H+ + dGMP  (cytosol)
   Genes: (28038_._24_._peg_._13 and 28038_._24_._peg_._13) or 28038_._24_._peg_._13

6. ATP:(d)GMP phosphotransferase, EC 2.7.4.12, 2.7.4.8
   ATP + H+ + dGMP ⇌ ADP + dGDP  (cytosol)
   Genes: 28038_._24_._peg_._1818 or 28038_._24_._peg_._1818

7. Adenosine ribohydrolase, EC 3.2.2.1, 3.2.2.7, 3.2.2.8
   H2O + Adenosine ⇌ D-Ribose + Adenine  (cytosol)
   Genes: 28038_._24_._peg_._1981 or 28038_._24_._peg_._429

8. Xanthosine ribohydrolase, EC 3.2.2.1, 3.2.2.8
   H2O + Xanthosine ⇌ D-Ribose + XAN  (cytosol)
   Genes: 28038_._24_._peg_._1981 or 28038_._24_._peg_._429

9. Inosine ribohydrolase, EC 3.2.2.1, 3.2.2.2, 3.2.2.8
   H2O + Inosine ⇌ D-Ribose + HYXN  (cytosol)
   Genes: 28038_._24_._peg_._1981 or 28038_._24_._peg_._429

10. Guanosine ribohydrolase, EC 3.2.2.1, 3.2.2.8
   H2O + Guanosine ⇌ D-Ribose + Guanine  (cytosol)
   Genes: 28038_._24_._peg_._1981 or 28038_._24_._peg_._429

11. GMP:diphosphate 5-phospho-alpha-D-ribosyltransferase, EC 2.4.2.22, 2.4.2.7, 2.4.2.8
   PRPP + Guanine → PPi + H+ + GMP  (cytosol)
   Genes: 28038_._24_._peg_._827

12. inosine-5'-phosphate:NADP+ oxidoreductase (aminating), EC 1.6.6.8, 1.7.1.7
   NADPH + 2 H+ + GMP → NADP + NH3 + IMP  (cytosol)
   Genes: 28038_._24_._peg_._2040

13. IMP:L-aspartate ligase (GDP-forming), EC 6.3.4.4
   GTP + L-Aspartate + IMP → Phosphate + GDP + 2 H+ + Adenylosuccinate  (cytosol)
   Genes: 28038_._24_._peg_._142

14. N6-(1,2-dicarboxyethyl)AMP AMP-lyase (fumarate-forming), EC 4.3.2.2
   Adenylosuccinate ⇌ AMP + Fumarate  (cytosol)
   Genes: (28038_._24_._peg_._1846 or 28038_._24_._peg_._874) or (28038_._24_._peg_._1846 or 28038_._24_._peg_._874)

15. 1-(5'-Phosphoribosyl)-5-amino-4-(N-succinocarboxamide)-imidazole AMP-lyase, EC 4.3.2.2
   SAICAR ⇌ H+ + Fumarate + AICAR  (cytosol)
   Genes: (28038_._24_._peg_._1846 or 28038_._24_._peg_._874) or (28038_._24_._peg_._1846 or 28038_._24_._peg_._874)

16. 10-Formyltetrahydrofolate:5'-phosphoribosyl-5-amino-4-imidazolecarboxamide formyltransferase, EC 2.1.2.3
   10-Formyltetrahydrofolate + AICAR ⇌ Tetrahydrofolate + FAICAR  (cytosol)
   Genes: 28038_._24_._peg_._1838 and 28038_._24_._peg_._1838

17. 10-Formyltetrahydrofolate:5'-phosphoribosylglycinamide formyltransferase, EC 2.1.2.2
   10-Formyltetrahydrofolate + GAR ⇌ H+ + Tetrahydrofolate + N-Formyl-GAR  (cytosol)
   Genes: 28038_._24_._peg_._1839 or 28038_._24_._peg_._1839

18. 5'-Phosphoribosylformylglycinamide:L-glutamine amido-ligase (ADP-forming), EC 6.3.5.3
   H2O + ATP + L-Glutamine + N-Formyl-GAR → ADP + Phosphate + L-Glutamate + H+ + 5'-Phosphoribosylformylglycinamidine  (cytosol)
   Genes: 28038_._24_._peg_._1842 and 28038_._24_._peg_._1843

19. 2-(Formamido)-N1-(5-phosphoribosyl)acetamidine cyclo-ligase (ADP-forming), EC 6.3.3.1
   ATP + 5'-Phosphoribosylformylglycinamidine ⇌ ADP + Phosphate + H+ + AIR  (cytosol)
   Genes: 28038_._24_._peg_._1840 or 28038_._24_._peg_._1840

20. IMP 1,2-hydrolase (decyclizing), EC 2.1.2.3, 3.5.4.10
   H2O + IMP ⇌ FAICAR  (cytosol)
   Genes: 28038_._24_._peg_._1838 and 28038_._24_._peg_._1838

21. IMP:NAD+ oxidoreductase, EC 1.1.1.205
   H2O + NAD + IMP ⇌ NADH + H+ + XMP  (cytosol)
   Genes: 28038_._24_._peg_._435

22. Xanthosine-5'-phosphate:L-glutamine amido-ligase (AMP-forming), EC 6.3.5.2
   H2O + ATP + L-Glutamine + XMP → PPi + AMP + L-Glutamate + 3 H+ + GMP  (cytosol)

23. ATP:GMP phosphotransferase, EC 2.7.4.8
   ATP + H+ + GMP ⇌ ADP + GDP  (cytosol)
   Genes: 28038_._24_._peg_._1818 or 28038_._24_._peg_._1818

24. Guanine aminohydrolase, EC 3.5.4.3
   H2O + H+ + Guanine → NH3 + XAN  (cytosol)
   Genes: 28038_._24_._peg_._462

25. XMP:pyrophosphate phosphoribosyltransferase, EC 2.4.2.22, 2.4.2.8
   PRPP + XAN → PPi + H+ + XMP  (cytosol)
   Genes: 28038_._24_._peg_._827 or 28038_._24_._peg_._872

26. IMP:diphosphate phospho-D-ribosyltransferase, EC 2.4.2.8
   PRPP + HYXN → PPi + H+ + IMP  (cytosol)
   Genes: 28038_._24_._peg_._827

27. Adenine aminohydrolase, EC 3.5.4.2
   H2O + H+ + Adenine ⇌ NH3 + HYXN  (cytosol)
   Genes: 28038_._24_._peg_._724 or 28038_._24_._peg_._725

28. AMP:diphosphate phospho-D-ribosyltransferase, EC 2.4.2.7, 2.4.2.8
   PRPP + Adenine → PPi + AMP + H+  (cytosol)
   Genes: 28038_._24_._peg_._1219

29. 5-phosphoribosylamine:diphosphate phospho-alpha-D-ribosyltransferase (glutamate-amidating), EC 2.4.2.14
   H2O + L-Glutamine + PRPP → PPi + L-Glutamate + H+ + 5-Phosphoribosylamine  (cytosol)
   Genes: 28038_._24_._peg_._1841

30. 5-Phospho-D-ribosylamine:glycine ligase (ADP-forming), EC 6.3.4.13
   ATP + Glycine + 5-Phosphoribosylamine → ADP + Phosphate + H+ + GAR  (cytosol)
   Genes: 28038_._24_._peg_._1837

31. 1-(5-Phosphoribosyl)-5-amino-4-carboxyimidazole:L-aspartate ligase (ADP-forming), EC 6.3.2.6
   ATP + L-Aspartate + 5'-Phosphoribosyl-4-carboxy-5-aminoimidazole → ADP + Phosphate + H+ + SAICAR  (cytosol)
   Genes: 28038_._24_._peg_._1845 or 28038_._24_._peg_._1840

32. ADPribose ribophosphohydrolase, EC 3.6.1.-, 3.6.1.13, 3.6.1.21
   H2O + ADPribose → AMP + 2 H+ + ribose-5-phosphate  (cytosol)
   Genes: 28038_._24_._peg_._1714

33. ATP:deoxyadenosine 5'-phosphotransferase, EC 2.7.1.76
   ATP + Deoxyadenosine ⇌ ADP + H+ + dAMP  (cytosol)
   Genes: 28038_._24_._peg_._13 and 28038_._24_._peg_._13

34. ATP:dAMP phosphotransferase, EC 2.7.4.11, 2.7.4.3
   ATP + H+ + dAMP ⇌ ADP + dADP  (cytosol)
   Genes: 28038_._24_._peg_._642

35. 2'-Deoxyadenosine 5'-diphosphate:oxidized-thioredoxin 2'-oxidoreductase, EC 1.17.4.1
   ADP + trdrd → H2O + dADP + trdox  (cytosol)
   Genes: (28038_._24_._peg_._1529 or 28038_._24_._peg_._541 or 28038_._24_._peg_._542) and (28038_._24_._peg_._1530 or 28038_._24_._peg_._540) and (28038_._24_._peg_._189 or 28038_._24_._peg_._539)

36. ATP:GTP 3'-diphosphotransferase, EC 2.7.6.5
   ATP + GTP ⇌ AMP + 2 H+ + Guanosine 5'-triphosphate,3'-diphosphate  (cytosol)
   Genes: 28038_._24_._peg_._1757 or 28038_._24_._peg_._991

37. ATP:adenosine 5'-phosphotransferase, EC 2.7.1.20, 2.7.1.74
   ATP + Adenosine ⇌ ADP + AMP + H+  (cytosol)
   Genes: 28038_._24_._peg_._1027

38. 2'-Deoxyguanosine 5'-diphosphate:oxidized-thioredoxin 2'-oxidoreductase, EC 1.17.4.1
   GDP + trdrd → H2O + dGDP + trdox  (cytosol)
   Genes: (28038_._24_._peg_._1529 or 28038_._24_._peg_._541 or 28038_._24_._peg_._542) and (28038_._24_._peg_._1530 or 28038_._24_._peg_._540) and (28038_._24_._peg_._189 or 28038_._24_._peg_._539)

39. 5-Hydroxyisourate amidohydrolase, EC 3.5.2.17
   H2O + 5-Hydroxyisourate → H+ + 5-Hydroxy-2-oxo-4-ureido-2,5-dihydro-1H-imidazole-5-carboxylate  (cytosol)
   Genes: 28038_._24_._peg_._1544

40. rxn04457
   5-Hydroxy-2-oxo-4-ureido-2,5-dihydro-1H-imidazole-5-carboxylate → CO2 + (R)-Allantoin  (cytosol)

41. 2'-Deoxyadenosine 5'-triphosphate:oxydized-thioredoxin 2'-oxidoreductase, EC 1.17.4.2
   ATP + trdrd → H2O + dATP + trdox  (cytosol)
   Genes: 28038_._24_._peg_._973

Genes: 28038_._24_._peg_._827, 28038_._24_._peg_._271, 28038_._24_._peg_._751, 28038_._24_._peg_._1846, 28038_._24_._peg_._874, 28038_._24_._peg_._1757, 28038_._24_._peg_._2040, 28038_._24_._peg_._642, 28038_._24_._peg_._724, 28038_._24_._peg_._725, 28038_._24_._peg_._973, 28038_._24_._peg_._13, 28038_._24_._peg_._1981, 28038_._24_._peg_._429, 28038_._24_._peg_._1219, 28038_._24_._peg_._1841, 28038_._24_._peg_._142, 28038_._24_._peg_._1818, 28038_._24_._peg_._1845, 28038_._24_._peg_._1840, 28038_._24_._peg_._872, 28038_._24_._peg_._1838, 28038_._24_._peg_._1714, 28038_._24_._peg_._1837, 28038_._24_._peg_._1529, 28038_._24_._peg_._541, 28038_._24_._peg_._542, 28038_._24_._peg_._1530, 28038_._24_._peg_._540, 28038_._24_._peg_._189, 28038_._24_._peg_._539, 28038_._24_._peg_._991, 28038_._24_._peg_._435, 28038_._24_._peg_._1842, 28038_._24_._peg_._1843, 28038_._24_._peg_._1027, 28038_._24_._peg_._1544, 28038_._24_._peg_._462, 28038_._24_._peg_._1839